One subsystem of C_acetobutylicum (DriesClose/Validation-PaRMMoSaHN), a genome-scale metabolic model of an organism or community that the file does not name: 6 reactions and 5 genes.

- H+ + Pyruvate + TPP => CO2 + 2-Hydroxyethyl-ThPP in the cytosol. pyruvate:thiamin diphosphate acetaldehydetransferase (decarboxylating) (EC 2.2.1.6, 4.1.3.18), encoded by ((BCPNCO_16165 or BCPNCO_18665) and BCPNCO_16195) or BCPNCO_19235.
- TPP + Acetaldehyde <=> 2-Hydroxyethyl-ThPP in the cytosol. rxn00544 (EC 4.1.1.1), encoded by BCPNCO_19235.
- H+ + Pyruvate => CO2 + Acetaldehyde in the cytosol. pyruvate carboxy-lyase (acetaldehyde-forming) (EC 4.1.1.1), encoded by BCPNCO_19235.
- H2O + NADP + Acetaldehyde => 2 H+ + NADPH + Acetate in the cytosol. Acetaldehyde:NADP+ oxidoreductase (EC 1.2.1.5), encoded by BCPNCO_18690.
- H2O + NADP + 6-Oxohexanoate <=> 2 H+ + NADPH + Adipate in the cytosol. 6-Oxohexanoate:NADP oxidoreductase (EC 1.2.1.63), encoded by BCPNCO_18690.
- H+ + 4MOP => CO2 + 3-Methylbutanal in the cytosol. 4-Methyl-2-oxopentanoate decarboxylase (EC 4.1.1.1), encoded by BCPNCO_19235.

Subsystem: pyruvate fermentation to acetate VIII